One subsystem of 457412.0 (lanl/friendlyNets), a genome-scale metabolic model of Ruminococcus sp. 5_1_39BFAA: 23 reactions and 14 genes.
The model file names no subsystems; reactions are grouped by the subsystem or pathway that their identifiers have in BiGG, VMH, KEGG or MetaCyc, so a group may be only a fragment of its pathway.

- (R)-3-Hydroxyoctanoyl-[acyl-carrier protein] <=> (2E)-Octenoyl-[acp] + H2O in the cytosol. (3R)-3-Hydroxybutanoyl-[acyl-carrier-protein] hydro-lyase (EC 2.3.1.85, 2.3.1.86, 4.2.1.58), encoded by EES78820.1.
- (R)-3-Hydroxybutanoyl-[acyl-carrier protein] <=> But-2-enoyl-[acyl-carrier protein] + H2O in the cytosol. (3R)-3-Hydroxybutanoyl-[acyl-carrier-protein] hydro-lyase (EC 4.2.1.58), encoded by EES78820.1.
- HMA <=> (2E)-Tetradecenoyl-[acp] + H2O in the cytosol. (3R)-3-Hydroxypalmitoyl-[acyl-carrier-protein] hydro-lyase (EC 2.3.1.85, 2.3.1.86, 4.2.1.59), encoded by EES78820.1.
- R-3-hydroxypalmitoyl-acyl-carrierprotein- + NADP <=> 3-oxohexadecanoyl-acp + NADPH in the cytosol. (3R)-3-Hydroxypalmitoyl-[acyl-carrier-protein]:NADP+ oxidoreductase (EC 1.1.1.100, 2.3.1.85, 2.3.1.86), encoded by EES78721.1 or EES77484.1 or EES78823.1.
- D-3-Hydroxydodecanoyl-[acp] + NADP <=> NADPH + 3-oxododecanoyl-acp in the cytosol. (3R)-3-Hydroxydodecanoyl-[acyl-carrier-protein]:NADP+ oxidoreductase (EC 1.1.1.100, 2.3.1.85, 2.3.1.86), encoded by EES78721.1 or EES77484.1 or EES78823.1.
- (R)-3-Hydroxydecanoyl-[acyl-carrier protein] + NADP <=> 3-oxodecanoyl-acp + NADPH + H+ in the cytosol. (3R)-3-Hydroxydecanoyl-[acyl-carrier-protein]:NADP+ oxidoreductase (EC 1.1.1.100, 2.3.1.85, 2.3.1.86), encoded by EES78721.1 or EES77484.1 or EES78823.1.
- D-3-Hydroxyhexanoyl-[acp] + NADP <=> NADPH + 3-Oxohexanoyl-[acp] in the cytosol. (3R)-3-Hydroxyhexanoyl-[acyl-carrier-protein]:NADP+ oxidoreductase (EC 1.1.1.100, 2.3.1.85, 2.3.1.86), encoded by EES78721.1 or EES77484.1 or EES78823.1.
- D-3-Hydroxyhexanoyl-[acp] <=> (2E)-Hexenoyl-[acp] + H2O in the cytosol. (3R)-3-Hydroxybutanoyl-[acyl-carrier-protein] hydro-lyase (EC 2.3.1.85, 2.3.1.86, 4.2.1.58), encoded by EES78820.1.
- NADP + (R)-3-Hydroxybutanoyl-[acyl-carrier protein] <=> NADPH + Acetoacetyl-ACP in the cytosol. (3R)-3-Hydroxybutanoyl-[acyl-carrier protein]:NADP+ oxidoreductase (EC 1.1.1.100, 2.3.1.85, 2.3.1.86), encoded by EES78721.1 or EES77484.1 or EES78823.1.
- ATP + CoA + Palmitate => Palmitoyl-CoA + PPi + AMP + H+ in the cytosol. Palmitate:CoA ligase (AMP-forming) (EC 6.2.1.3), encoded by EES76357.1 or EES75419.2.
- NADP + HMA <=> NADPH + 3-oxotetradecanoyl-acp in the cytosol. (3R)-3-Hydroxytetradecanoyl-[acyl-carrier-protein]:NADP+ oxidoreductase (EC 1.1.1.100, 2.3.1.85, 2.3.1.86), encoded by EES78721.1 or EES77484.1 or EES78823.1.
- D-3-Hydroxydodecanoyl-[acp] <=> (2E)-Dodecenoyl-[acp] + H2O in the cytosol. (3R)-3-Hydroxybutanoyl-[acyl-carrier-protein] hydro-lyase (EC 2.3.1.85, 2.3.1.86, 4.2.1.58), encoded by EES78820.1.
- ATP + Acetyl-CoA + H2CO3 => ADP + Phosphate + H+ + Malonyl-CoA in the cytosol. Acetyl-CoA:carbon-dioxide ligase (ADP-forming) (EC 6.4.1.2), encoded by EES77706.1 or EES77708.1 or EES78818.1 or EES77708.1.
- H+ + Malonyl-CoA + ACP <=> CoA + Malonyl-acyl-carrierprotein- in the cytosol. Malonyl-CoA:[acyl-carrier-protein] S-malonyltransferase (EC 2.3.1.39, 2.3.1.85, 2.3.1.86), encoded by EES78824.1 or EES78825.1 or EES77872.2 or EES76358.1.
- Butyryl-ACP + Malonyl-acyl-carrierprotein- => 3-Oxohexanoyl-[acp] + CO2 + ACP in the cytosol. butyryl-[acyl-carrier protein]:malonyl-[acyl-carrier-protein] C-acyltransferase (decarboxylating) (EC 2.3.1.179, 2.3.1.180, 2.3.1.41), encoded by EES78822.1.
- Acetyl-CoA + ACP <=> CoA + Acetyl-ACP in the cytosol. acetyl-CoA:[acyl-carrier-protein] S-acetyltransferase (EC 2.3.1.179, 2.3.1.180, 2.3.1.38), encoded by EES78825.1 or EES77872.2 or EES76358.1.
- Acetyl-ACP + Malonyl-acyl-carrierprotein- => Acetoacetyl-ACP + CO2 + ACP in the cytosol. Acyl-[acyl-carrier-protein]:malonyl-[acyl-carrier-protein] C-acyltransferase (decarboxylating) (EC 2.3.1.179, 2.3.1.180, 2.3.1.41), encoded by EES78822.1.
- Hexanoyl-ACP + H+ + Malonyl-acyl-carrierprotein- => 3-oxooctanoyl-acp + CO2 + ACP in the cytosol. hexanoyl-[acyl-carrier protein]:malonyl-[acyl-carrier-protein] C-acyltransferase (decarboxylating) (EC 2.3.1.179, 2.3.1.180, 2.3.1.41), encoded by EES78822.1.
- NADP + (R)-3-Hydroxyoctanoyl-[acyl-carrier protein] <=> NADPH + H+ + 3-oxooctanoyl-acp in the cytosol. (3R)-3-Hydroxyoctanoyl-[acyl-carrier-protein]:NADP+ oxidoreductase (EC 1.1.1.100, 2.3.1.85, 2.3.1.86), encoded by EES78721.1 or EES77484.1 or EES78823.1.
- Decanoyl-ACP + Malonyl-acyl-carrierprotein- => 3-oxododecanoyl-acp + CO2 + ACP in the cytosol. Decanoyl-[acyl-carrier protein]:malonyl-[acyl-carrier-protein] C-acyltransferase (decarboxylating) (EC 2.3.1.179, 2.3.1.180, 2.3.1.41), encoded by EES78822.1.
- Dodecanoyl-ACP + Malonyl-acyl-carrierprotein- => 3-oxotetradecanoyl-acp + CO2 + ACP in the cytosol. dodecanoyl-[acyl-carrier-protein]:malonyl-[acyl-carrier-protein] C-acyltransferase (decarboxylating) (EC 2.3.1.179, 2.3.1.180, 2.3.1.41), encoded by EES78822.1.
- Myristoyl-ACP + Malonyl-acyl-carrierprotein- => CO2 + 3-oxohexadecanoyl-acp + ACP in the cytosol. Tetradecanoyl-[acyl-carrier protein]:malonyl-[acyl-carrier-protein] C-acyltransferase (decarboxylating) (EC 2.3.1.179, 2.3.1.180, 2.3.1.41), encoded by EES78822.1.
- Octanoyl-ACP + Malonyl-acyl-carrierprotein- => CO2 + 3-oxodecanoyl-acp + ACP in the cytosol. Octanoyl-[acyl-carrier protein]:malonyl-[acyl-carrier-protein] C-acyltransferase (decarboxylating) (EC 2.3.1.179, 2.3.1.180, 2.3.1.41), encoded by EES78822.1.

Genes: EES78820.1, EES78822.1, EES78721.1, EES77484.1, EES78823.1, EES78824.1, EES78825.1, EES77872.2, EES76358.1, EES76357.1, EES75419.2, EES77706.1, EES77708.1, EES78818.1

Subsystem: Fatty acid biosynthesis